Fatty acid biosynthesis in Escherichia coli MS 115-1
Subsystem of Escherichia_29 (cgj-tang/MAMBO_MCMC_run), a genome-scale metabolic model of Escherichia coli MS 115-1. It holds 28 reactions and 11 genes.
The model file names no subsystems; reactions are grouped by the subsystem or pathway that their identifiers have in BiGG, VMH, KEGG or MetaCyc, so a group may be only a fragment of its pathway.

reaction | equation | compartment | EC | gene rule | PMID
rxn05324_c0: Dodecanoyl acyl carrier protein malonyl CoA C acyltransferasedecarboxylating oxoacyl and enoyl reducing | NADH + 2 H+ + (2E)-Dodecenoyl-[acp] -> NAD + Dodecanoyl-ACP | cytosol_0 | 1.3.1.9, 2.3.1.86 | fig|749537.3.peg.3026 | -
rxn05345_c0: dodecanoyl acyl carrier protein malonyl acyl carrier protein C acyltransferase decarboxylating | Dodecanoyl-ACP + Malonyl-acyl-carrierprotein- -> CO2 + 3-oxotetradecanoyl-acp + ACP | cytosol_0 | 2.3.1.179, 2.3.1.180, 2.3.1.41 | ((fig|749537.3.peg.2355) and (fig|749537.3.peg.2351)) or (fig|749537.3.peg.2176) | -
rxn05342_c0: 3R 3 Hydroxytetradecanoyl acyl carrier protein NADP oxidoreductase | NADP + HMA <-> NADPH + 3-oxotetradecanoyl-acp | cytosol_0 | 1.1.1.100, 2.3.1.85, 2.3.1.86 | (fig|749537.3.peg.2353) or (fig|749537.3.peg.2013) | -
rxn05458_c0: Acyl carrier protein acetyltransferase | CoA + H+ + hexadecanoyl-acp <-> Palmitoyl-CoA + ACP | cytosol_0 | - | fig|749537.3.peg.2352 | -
rxn05465_c0: Malonyl CoA acyl carrier protein S malonyltransferase | H+ + Malonyl-CoA + ACP <-> CoA + Malonyl-acyl-carrierprotein- | cytosol_0 | 2.3.1.39, 2.3.1.85, 2.3.1.86 | fig|749537.3.peg.2352 | -
rxn05346_c0: butyryl acyl carrier protein malonyl acyl carrier protein C acyltransferase decarboxylating | Butyryl-ACP + Malonyl-acyl-carrierprotein- -> CO2 + 3-Oxohexanoyl-[acp] + ACP | cytosol_0 | 2.3.1.179, 2.3.1.180, 2.3.1.41 | ((fig|749537.3.peg.2355) and (fig|749537.3.peg.2351)) or (fig|749537.3.peg.2176) | -
rxn05337_c0: (3R)-3-Hydroxyhexanoyl-[acyl-carrier-protein]:NADP+ oxidoreductase | NADP + D-3-Hydroxyhexanoyl-[acp] <-> NADPH + 3-Oxohexanoyl-[acp] | cytosol_0 | 1.1.1.100, 2.3.1.85, 2.3.1.86 | (fig|749537.3.peg.2013) or (fig|749537.3.peg.2353) | -
rxn08438_c0: fatty-acyl-ACP hydrolase | H2O + Octanoyl-ACP <-> H+ + octanoate + ACP | cytosol_0 | 3.1.2.-, 3.1.2.14 | (fig|749537.3.peg.2438) or (fig|749537.3.peg.40) | -
rxn05349_c0: acetyl-CoA:[acyl-carrier-protein] S-acetyltransferase | Acetyl-CoA + ACP <-> CoA + Acetyl-ACP | cytosol_0 | 2.3.1.179, 2.3.1.180, 2.3.1.38 | (fig|749537.3.peg.2351) and (fig|749537.3.peg.2355) | -
rxn05347_c0: Acyl acyl carrier protein malonyl acyl carrier protein C acyltransferase decarboxylating | Malonyl-acyl-carrierprotein- + Acetyl-ACP -> CO2 + Acetoacetyl-ACP + ACP | cytosol_0 | 2.3.1.179, 2.3.1.180, 2.3.1.41 | ((fig|749537.3.peg.2351) and (fig|749537.3.peg.2355)) or (fig|749537.3.peg.2176) | -
rxn05339_c0: (3R)-3-Hydroxybutanoyl-[acyl-carrier protein]:NADP+ oxidoreductase | NADP + (R)-3-Hydroxybutanoyl-[acyl-carrier protein] <-> NADPH + Acetoacetyl-ACP | cytosol_0 | 1.1.1.100, 2.3.1.85, 2.3.1.86 | (fig|749537.3.peg.2353) or (fig|749537.3.peg.2013) | -
rxn08433_c0: fatty-acyl-ACP hydrolase | H2O + Decanoyl-ACP <-> H+ + Decanoate + ACP | cytosol_0 | 3.1.2.-, 3.1.2.14 | (fig|749537.3.peg.40) or (fig|749537.3.peg.2438) | -
rxn05350_c0: hexanoyl acyl carrier protein malonyl acyl carrier protein C acyltransferase decarboxylating | H+ + Hexanoyl-ACP + Malonyl-acyl-carrierprotein- -> CO2 + 3-oxooctanoyl-acp + ACP | cytosol_0 | 2.3.1.179, 2.3.1.180, 2.3.1.41 | ((fig|749537.3.peg.2355) and (fig|749537.3.peg.2351)) or (fig|749537.3.peg.2176) | -
rxn05341_c0: (3R)-3-Hydroxyoctanoyl-[acyl-carrier-protein]:NADP+ oxidoreductase | NADP + (R)-3-Hydroxyoctanoyl-[acyl-carrier protein] <-> NADPH + H+ + 3-oxooctanoyl-acp | cytosol_0 | 1.1.1.100, 2.3.1.85, 2.3.1.86 | (fig|749537.3.peg.2353) or (fig|749537.3.peg.2013) | -
rxn05348_c0: Decanoyl acyl carrier protein malonyl acyl carrier protein C acyltransferase decarboxylating | Decanoyl-ACP + Malonyl-acyl-carrierprotein- -> CO2 + 3-oxododecanoyl-acp + ACP | cytosol_0 | 2.3.1.179, 2.3.1.180, 2.3.1.41 | ((fig|749537.3.peg.2355) and (fig|749537.3.peg.2351)) or (fig|749537.3.peg.2176) | -
rxn05340_c0: (3R)-3-Hydroxydodecanoyl-[acyl-carrier-protein]:NADP+ oxidoreductase | NADP + D-3-Hydroxydodecanoyl-[acp] <-> NADPH + 3-oxododecanoyl-acp | cytosol_0 | 1.1.1.100, 2.3.1.85, 2.3.1.86 | (fig|749537.3.peg.2353) or (fig|749537.3.peg.2013) | -
rxn05344_c0: Tetradecanoyl acyl carrier protein malonyl acyl carrier protein C acyltransferase decarboxylating | Myristoyl-ACP + Malonyl-acyl-carrierprotein- -> CO2 + 3-oxohexadecanoyl-acp + ACP | cytosol_0 | 2.3.1.179, 2.3.1.180, 2.3.1.41 | ((fig|749537.3.peg.2351) and (fig|749537.3.peg.2355)) or (fig|749537.3.peg.2176) | -
rxn05336_c0: (3R)-3-Hydroxypalmitoyl-[acyl-carrier-protein]:NADP+ oxidoreductase | NADP + R-3-hydroxypalmitoyl-acyl-carrierprotein- <-> NADPH + 3-oxohexadecanoyl-acp | cytosol_0 | 1.1.1.100, 2.3.1.85, 2.3.1.86 | (fig|749537.3.peg.2353) or (fig|749537.3.peg.2013) | -
rxn05343_c0: Octanoyl acyl carrier protein malonyl acyl carrier protein C acyltransferase decarboxylating | Octanoyl-ACP + Malonyl-acyl-carrierprotein- -> CO2 + 3-oxodecanoyl-acp + ACP | cytosol_0 | 2.3.1.179, 2.3.1.180, 2.3.1.41 | ((fig|749537.3.peg.2351) and (fig|749537.3.peg.2355)) or (fig|749537.3.peg.2176) | -
rxn05338_c0: (3R)-3-Hydroxydecanoyl-[acyl-carrier-protein]:NADP+ oxidoreductase | NADP + (R)-3-Hydroxydecanoyl-[acyl-carrier protein] <-> NADPH + H+ + 3-oxodecanoyl-acp | cytosol_0 | 1.1.1.100, 2.3.1.85, 2.3.1.86 | (fig|749537.3.peg.2353) or (fig|749537.3.peg.2013) | -
rxn05327_c0: Decanoyl acyl carrier protein malonyl CoA C acyltransferasedecarboxylating oxoacyl and enoyl reducing | NADH + 2 H+ + (2E)-Decenoyl-[acp] -> NAD + Decanoyl-ACP | cytosol_0 | 1.3.1.9, 2.3.1.86 | fig|749537.3.peg.3026 | -
rxn05322_c0: Butyryl acyl carrier protein malonyl CoA C acyltransferasedecarboxylating oxoacyl and enoyl reducing | NADH + 2 H+ + But-2-enoyl-[acyl-carrier protein] -> NAD + Butyryl-ACP | cytosol_0 | 1.3.1.9, 2.3.1.86 | fig|749537.3.peg.3026 | -
rxn07579_c0: rxn07579 | NADH + H+ + (2E)-Octadecenoyl-[acp] <-> NAD + Stearoyl-[acyl-carrier protein] | cytosol_0 | 1.3.1.-, 1.3.1.9 | fig|749537.3.peg.3026 | -
rxn05325_c0: Octanoyl acyl carrier protein malonyl CoA C acyltransferasedecarboxylating oxoacyl and enoyl reducing | NADH + H+ + (2E)-Octenoyl-[acp] -> NAD + Octanoyl-ACP | cytosol_0 | 1.3.1.9, 2.3.1.86 | fig|749537.3.peg.3026 | -
rxn00947_c0: Palmitate:CoA ligase (AMP-forming) | ATP + CoA + Palmitate -> PPi + AMP + H+ + Palmitoyl-CoA | cytosol_0 | 6.2.1.3 | (fig|749537.3.peg.1375) or (fig|749537.3.peg.739) | -
rxn05328_c0: Hexadecanoyl acyl carrier protein malonyl CoA C acyltransferasedecarboxylating oxoacyl and enoyl reducing | NADH + H+ + (2E)-Hexadecenoyl-[acp] -> NAD + hexadecanoyl-acp | cytosol_0 | 1.3.1.9, 2.3.1.86 | fig|749537.3.peg.3026 | -
rxn05323_c0: Tetradecanoyl acyl carrier protein malonyl CoA C acyltransferasedecarboxylating oxoacyl and enoyl reducing | NADH + 2 H+ + (2E)-Tetradecenoyl-[acp] -> NAD + Myristoyl-ACP | cytosol_0 | 1.3.1.9, 2.3.1.86 | fig|749537.3.peg.3026 | -
rxn05326_c0: Hexanoyl acyl carrier protein malonyl CoA C acyltransferasedecarboxylating oxoacyl and enoyl reducing | NADH + H+ + (2E)-Hexenoyl-[acp] -> NAD + Hexanoyl-ACP | cytosol_0 | 1.3.1.9, 2.3.1.86 | fig|749537.3.peg.3026 | -